AGORA2 Streptococcus mutans U2B: Thiamine metabolism
Organism: Streptococcus mutans U2B
6 reactions and 10 genes.

reaction | equation | compartment | EC | gene rule | PMID
tRNA uracil 4-sulfurtransferase | Adenylyl-[ThiS protein] + S-sulfanylcysteine-[IscS protein] + NADPH <-> AMP + HS-[IscS protein] + NADP+ + Thiocarboxy-[ThiS protein] | cytosol | - | 857106.3.159_15.peg | -
Thiamine-Triphosphatase | H2O + thiamine(1+) triphosphate(4-) -> H+ + phosphate + Thiamine diphosphate | cytosol | 3.6.1.28 | hisE [WP_002263183.1] | -
thiazole phosphate synthesis | ATP + L-cysteine + 1-deoxy-D-xylulose 5-phosphate + L-tyrosine -> 4-Hydroxy-benzyl alcohol + 4-Methyl-5-(2-phosphoethyl)-thiazole + L-alanine + AMP + CO2 + H2O + H+ + Diphosphate | cytosol | - | unknown genes and (SMU101_RS07265 or WP_002262745.1 or I6L88_RS04155 [WP_002262287.1]) and unknown genes | -
Thiamin Pyrophosphokinase (Ec 2.7.6.2) | ATP + Thiamin -> AMP + H+ + Thiamine diphosphate | cytosol | 2.7.6.2 | SMU101_RS06240 | -
thiaminase | H2O + Thiamin -> 4-Amino-5-hydroxymethyl-2-methylpyrimidine + 4-Methyl-5-(2-hydroxyethyl)-thiazole + H+ | cytosol | 3.5.99.2 | nagB [WP_002261905.1] or SMU101_RS09140 | -
thiamine-phosphate kinase | ATP + Thiamin monophosphate -> ADP + Thiamine diphosphate | cytosol | 2.7.4.16 | WP_002263657.1 or SMU101_RS00580 | -

Genes: 857106.3.159_15.peg, hisE, SMU101_RS07265, WP_002262745.1, I6L88_RS04155, SMU101_RS06240, nagB, SMU101_RS09140, WP_002263657.1, SMU101_RS00580